Metabolic pathways - Mesorhizobium ciceri CC1192 (part 6 of 10)
KEGG pathway mcic01100
Organism: Mesorhizobium ciceri CC1192 (Prokaryotes > Bacteria > Alphaproteobacteria > Mesorhizobium)
The steps and any description are KEGG's general ones. This genome's genes are matched to them by orthology.

Further reactions:
- Propenoyl-CoA <=> Propanoyl-CoA. Propanoyl-CoA + NADP+ <=> Propenoyl-CoA + NADPH + H+ (R00919, EC 1.3.1.-). Catalysed by acrylyl-CoA reductase (NADPH): A4R28_18020.
- Catechol <=> 2-Hydroxymuconate semialdehyde. Catechol + Oxygen <=> 2-Hydroxymuconate semialdehyde (R00816, EC 1.13.11.2). Catalysed by catechol 2,3-dioxygenase: A4R28_05325.
- 2-Hydroxymuconate <=> gamma-Oxalocrotonate (R03966, EC 5.3.2.6). Catalysed by 4-oxalocrotonate tautomerase: A4R28_03190, A4R28_13460, A4R28_23525.
- 2-Hydroxy-2,4-pentadienoate <=> 4-Hydroxy-2-oxopentanoate. 2-Hydroxy-2,4-pentadienoate + H2O <=> 4-Hydroxy-2-oxopentanoate (R02601, EC 4.2.1.80). Catalysed by 2-keto-4-pentenoate hydratase: A4R28_02665.
- 4-Methylcatechol <=> 2-Hydroxy-5-methyl-cis,cis-muconic semialdehyde. 4-Methylcatechol + Oxygen <=> 2-Hydroxy-5-methyl-cis,cis-muconic semialdehyde (R05295, EC 1.13.11.2). Catalysed by catechol 2,3-dioxygenase: A4R28_05325.
- 2-Hydroxy-5-methyl-cis,cis-muconate <=> 2-Oxo-5-methyl-cis-muconate (R05389, EC 5.3.2.6). Catalysed by 4-oxalocrotonate tautomerase: A4R28_03190, A4R28_13460, A4R28_23525.
- Pyruvate <=> Oxaloacetate. ATP + Pyruvate + HCO3- <=> ADP + Orthophosphate + Oxaloacetate (R00344, EC 6.4.1.1). Catalysed by pyruvate carboxylase: A4R28_20470.
- Acetoacetyl-CoA <=> (R)-3-Hydroxybutanoyl-CoA. (R)-3-Hydroxybutanoyl-CoA + NADP+ <=> Acetoacetyl-CoA + NADPH + H+ (R01977, EC 1.1.1.36). Catalysed by acetoacetyl-CoA reductase: A4R28_20030.
- (2S)-Ethylmalonyl-CoA <=> (2R)-Ethylmalonyl-CoA (R09979, EC 5.1.99.1). Catalysed by methylmalonyl-CoA/ethylmalonyl-CoA epimerase: A4R28_10245.
- 2-Oxoglutarate <=> L-Glutamate. L-Glutamate + NADP+ + H2O <=> 2-Oxoglutarate + Ammonia + NADPH + H+ (R00248, EC 1.4.1.13). Catalysed by glutamate synthase (NADPH) large chain: A4R28_17280; glutamate synthase (NADPH) small chain: gltD (A4R28_17275), gltD (A4R28_22225).
- L-threo-3-Methylaspartate <=> Mesaconate. L-threo-3-Methylaspartate <=> Mesaconate + Ammonia (R03696, EC 4.3.1.2). Catalysed by methylaspartate ammonia-lyase: A4R28_21445.
- 5'-Methylthioadenosine <=> 5-Methylthio-D-ribose. 5'-Methylthioadenosine + H2O <=> Adenine + 5-Methylthio-D-ribose (R01401, EC 3.2.2.9). Catalysed by adenosylhomocysteine nucleosidase: A4R28_29915.
- 5-Methylthio-D-ribose <=> S-Methyl-5-thio-D-ribose 1-phosphate. ATP + 5-Methylthio-D-ribose <=> ADP + S-Methyl-5-thio-D-ribose 1-phosphate (R04143, EC 2.7.1.100). Catalysed by 5-methylthioribose kinase: A4R28_01235.
- 5'-Methylthioadenosine <=> S-Methyl-5-thio-D-ribose 1-phosphate. 5'-Methylthioadenosine + Orthophosphate <=> Adenine + S-Methyl-5-thio-D-ribose 1-phosphate (R01402, EC 2.4.2.28). Catalysed by purine-nucleoside/S-methyl-5'-thioadenosine phosphorylase / adenosine deaminase: A4R28_15840.
- S-Methyl-5-thio-D-ribose 1-phosphate <=> S-Methyl-5-thio-D-ribulose 1-phosphate (R04420, EC 5.3.1.23). Catalysed by methylthioribose-1-phosphate isomerase: A4R28_01230.
- Geranylgeranyl diphosphate <=> Prephytoene diphosphate. 2 Geranylgeranyl diphosphate <=> Diphosphate + Prephytoene diphosphate (R02065, EC 2.5.1.32). Catalysed by 15-cis-phytoene synthase: A4R28_09050.
- Prephytoene diphosphate <=> 15-cis-Phytoene. Prephytoene diphosphate <=> Diphosphate + 15-cis-Phytoene (R04218, EC 2.5.1.32). Catalysed by 15-cis-phytoene synthase: A4R28_09050.
- (5S,6S)-6-Amino-5-hydroxycyclohexa-1,3-diene-1-carboxylate <=> (1R,6S)-6-Amino-5-oxocyclohex-2-ene-1-carboxylate (R09707, EC 5.3.3.17). Catalysed by trans-2,3-dihydro-3-hydroxyanthranilate isomerase: A4R28_10425.
- 5-Methylphenazine-1-carboxylate <=> Pyocyanine. 5-Methylphenazine-1-carboxylate + NADH + Oxygen <=> Pyocyanine + NAD+ + CO2 + H2O (R11346, EC 1.14.13.218). Catalysed by 5-methylphenazine-1-carboxylate 1-monooxygenase: A4R28_13475.
- 5-Oxopentanoate <=> Glutarate. 5-Oxopentanoate + NAD+ + H2O <=> Glutarate + NADH + H+ (R02401, EC 1.2.1.20). Catalysed by succinate-semialdehyde dehydrogenase / glutarate-semialdehyde dehydrogenase: A4R28_00180, gabD, A4R28_21410, A4R28_21565.
- (S)-2-Hydroxyglutarate <=> 2-Oxoglutarate. (S)-2-Hydroxyglutarate + Quinone <=> 2-Oxoglutarate + Hydroquinone (R12217, EC 1.1.5.13). Catalysed by (S)-2-hydroxyglutarate dehydrogenase: A4R28_29335.
- Glutarate <=> Glutaryl-CoA. Glutarate + Succinyl-CoA <=> Glutaryl-CoA + Succinate (R13035, EC 2.8.3.-). Catalysed by glutaryl-CoA transferase: A4R28_12095.
- Glutaryl-CoA <=> Crotonoyl-CoA. Glutaryl-CoA + Electron-transferring flavoprotein <=> Crotonoyl-CoA + Reduced electron-transferring flavoprotein + CO2 (R02488, EC 1.3.8.6). Catalysed by glutaryl-CoA dehydrogenase: A4R28_16760.
- L-Lysine <=> D-Lysine (R00460, EC 5.1.1.10). Catalysed by amino-acid racemase: A4R28_22550.
- D-Lysine <=> 6-Amino-2-oxohexanoate (R13034). Catalysed by D-lysine oxidase: A4R28_31970.
- L-2-Aminoadipate 6-semialdehyde <=> L-2-Aminoadipate (R13037). Catalysed by L-aminoadipate-semialdehyde dehydrogenase: A4R28_16725.
- D-Glycerate <=> 2-Phospho-D-glycerate. D-Glycerate + ATP <=> 2-Phospho-D-glycerate + ADP (R08572, EC 2.7.1.165). Catalysed by glycerate 2-kinase: A4R28_26560.
- D-Ribulose 1-phosphate <=> Glycerone phosphate. D-Ribulose 1-phosphate <=> Glycerone phosphate + Glycolaldehyde (R12696, EC 4.1.2.17). Catalysed by L-fuculose-phosphate aldolase: A4R28_27060.
- Demethylmenaquinol <=> Menaquinol. Demethylmenaquinol + S-Adenosyl-L-methionine <=> Menaquinol + S-Adenosyl-L-homocysteine (R09736, EC 2.1.1.163). Catalysed by demethylmenaquinone methyltransferase / 2-methoxy-6-polyprenyl-1,4-benzoquinol methylase: A4R28_17765.
- D-Xylulose <=> D-Xylulose 5-phosphate. ATP + D-Xylulose <=> ADP + D-Xylulose 5-phosphate (R01639, EC 2.7.1.17). Catalysed by xylulokinase: A4R28_26285, A4R28_29390.
- trans-Cinnamate <=> cis-3-(3-Carboxyethenyl)-3,5-cyclohexadiene-1,2-diol. trans-Cinnamate + Oxygen + NADH + H+ <=> cis-3-(3-Carboxyethenyl)-3,5-cyclohexadiene-1,2-diol + NAD+ (R06783, EC 1.14.12.19). Catalysed by 3-phenylpropionate/trans-cinnamate dioxygenase ferredoxin reductase component: A4R28_25930, A4R28_28180; 3-phenylpropionate/trans-cinnamate dioxygenase ferredoxin component: A4R28_12560, A4R28_25925.
- 5-Carboxy-2-pentenoyl-CoA <=> (3S)-3-Hydroxyadipyl-CoA. 5-Carboxy-2-pentenoyl-CoA + H2O <=> (3S)-3-Hydroxyadipyl-CoA (R06942, EC 4.2.1.17). Catalysed by enoyl-CoA hydratase: A4R28_28395; 3-hydroxyacyl-CoA dehydrogenase / enoyl-CoA hydratase / 3-hydroxybutyryl-CoA epimerase: A4R28_28580.
- (3S)-3-Hydroxyadipyl-CoA <=> 3-Oxoadipyl-CoA. (3S)-3-Hydroxyadipyl-CoA + NAD+ <=> 3-Oxoadipyl-CoA + NADH + H+ (R06941, EC 1.1.1.157, 1.1.1.35). Catalysed by 3-hydroxybutyryl-CoA dehydrogenase: A4R28_18845; 3-hydroxyacyl-CoA dehydrogenase / enoyl-CoA hydratase / 3-hydroxybutyryl-CoA epimerase: A4R28_28580.
- Coproporphyrin III <=> Fe-coproporphyrin III. Fe-coproporphyrin III + 2 H+ <=> Coproporphyrin III + Fe2+ (R11329, EC 4.99.1.9). Catalysed by protoporphyrin/coproporphyrin ferrochelatase: hemH.
- (2S,3R)-3-Hydroxybutane-1,2,3-tricarboxylate <=> Succinate. (2S,3R)-3-Hydroxybutane-1,2,3-tricarboxylate <=> Pyruvate + Succinate (R00409, EC 4.1.3.30). Catalysed by isocitrate/methylisocitrate lyase: A4R28_29275.
- Oxaloacetate <=> Phosphoenolpyruvate. ATP + Oxaloacetate <=> ADP + Phosphoenolpyruvate + CO2 (R00341, EC 4.1.1.49). Catalysed by phosphoenolpyruvate carboxykinase (ATP): A4R28_26025.
- D-Mannose 6-phosphate <=> D-Mannose 1-phosphate (R01818, EC 5.4.2.8). Catalysed by phosphomannomutase / phosphoglucomutase: A4R28_02450, A4R28_33035.
- L-Galactose <=> L-Galactono-1,4-lactone. L-Galactose + NAD+ <=> L-Galactono-1,4-lactone + NADH + H+ (R07675, EC 1.1.1.122). Catalysed by D-threo-aldose 1-dehydrogenase: A4R28_04975, A4R28_18235, A4R28_31720.
- Oxaloacetate <=> L-Aspartate. L-Aspartate + 2-Oxoglutarate <=> Oxaloacetate + L-Glutamate (R00355, EC 2.6.1.1). Catalysed by aspartate aminotransferase: A4R28_14755, A4R28_15425, A4R28_17145; aspartate aminotransferase: A4R28_08030.
- CO2 <=> Formylmethanofuran. Formylmethanofuran + 2 Oxidized ferredoxin + H2O <=> Methanofuran + 2 Reduced ferredoxin + CO2 + 2 H+ (R03015, EC 1.2.7.12). Catalysed by formylmethanofuran dehydrogenase subunit A: A4R28_05785; formylmethanofuran dehydrogenase subunit B: A4R28_05780; formylmethanofuran dehydrogenase subunit C: A4R28_05795.
- Formylmethanofuran <=> 5-Formyl-5,6,7,8-tetrahydromethanopterin. Formylmethanofuran + 5,6,7,8-Tetrahydromethanopterin <=> Methanofuran + 5-Formyl-5,6,7,8-tetrahydromethanopterin (R03390, EC 2.3.1.101). Catalysed by formylmethanofuran--tetrahydromethanopterin N-formyltransferase: A4R28_05790.
- 5-Formyl-5,6,7,8-tetrahydromethanopterin <=> 5,10-Methenyltetrahydromethanopterin. 5,10-Methenyltetrahydromethanopterin + H2O <=> 5-Formyl-5,6,7,8-tetrahydromethanopterin + H+ (R03464, EC 3.5.4.27). Catalysed by methenyltetrahydromethanopterin cyclohydrolase: A4R28_05755.
- Glycine <=> 5-Aminolevulinate. Succinyl-CoA + Glycine <=> 5-Aminolevulinate + CoA + CO2 (R00830, EC 2.3.1.37). Catalysed by 5-aminolevulinate synthase: A4R28_28830.
- Sirohydrochlorin <=> Siroheme. Siroheme + 2 H+ <=> Fe2+ + Sirohydrochlorin (R02864, EC 4.99.1.4). Catalysed by uroporphyrin-III C-methyltransferase / precorrin-2 dehydrogenase / sirohydrochlorin ferrochelatase: A4R28_18085.
- N-Acetyl-L-citrulline <=> L-Citrulline. N-Acetyl-L-citrulline + H2O <=> Acetate + L-Citrulline (R09107, EC 3.5.1.16). Catalysed by acetylornithine deacetylase: A4R28_00905, A4R28_14445.
- Anthraniloyl-CoA <=> 2-Methylquinolin-4-ol. Anthraniloyl-CoA + 2 Malonyl-CoA <=> 2-Methylquinolin-4-ol + 3 CO2 + 3 CoA (R12049, EC 2.3.1.-). Catalysed by acyl carrier protein: A4R28_03320.
- Indoleglycerol phosphate <=> Indole. Indoleglycerol phosphate <=> Indole + D-Glyceraldehyde 3-phosphate (R02340, EC 4.2.1.20). Catalysed by tryptophan synthase alpha chain: trpA; tryptophan synthase beta chain: A4R28_26120.
- Nitrogen <=> Ammonia. 16 ATP + Nitrogen + 8 Reduced ferredoxin + 8 H+ + 16 H2O <=> 16 Orthophosphate + 16 ADP + 8 Oxidized ferredoxin + 2 Ammonia + Hydrogen (R05185, EC 1.18.6.1). Catalysed by nitrogenase molybdenum-iron protein alpha chain: A4R28_21930; nitrogenase iron protein NifH: nifH (A4R28_21935); nitrogenase molybdenum-iron protein beta chain: A4R28_21925.
- Nitrite <=> Nitric oxide. Nitric oxide + H2O + Ferricytochrome c <=> Nitrite + Ferrocytochrome c + H+ (R00783, EC 1.7.2.1). Catalysed by nitrite reductase (NO-forming): A4R28_30300.
- Nitrite <=> Nitric oxide. Nitric oxide + H2O + Oxidized azurin <=> Nitrite + Reduced azurin + H+ (R00785, EC 1.7.2.1). Catalysed by nitrite reductase (NO-forming): A4R28_30300.
- Acetate <=> Acetyl phosphate. ATP + Acetate <=> ADP + Acetyl phosphate (R00315, EC 2.7.2.1). Catalysed by acetate kinase: A4R28_07885.
- Acetate <=> Acetyl-CoA. ATP + Acetate + CoA <=> AMP + Diphosphate + Acetyl-CoA (R00235, EC 6.2.1.1). Catalysed by acetyl-CoA synthetase: A4R28_22610.
- L-Gulonate <=> L-Gulono-1,4-lactone. L-Gulono-1,4-lactone + H2O <=> L-Gulonate (R02933, EC 3.1.1.17). Catalysed by gluconolactonase: A4R28_23090, A4R28_23530.
- 5,10-Methylenetetrahydrofolate <=> 5-Methyltetrahydrofolate. 5-Methyltetrahydrofolate + NAD+ <=> 5,10-Methylenetetrahydrofolate + NADH + H+ (R07168, EC 1.5.1.54). Catalysed by methylenetetrahydrofolate reductase (NADH): A4R28_09910, A4R28_12025, A4R28_16480.
- 5-Aminopentanal <=> 5-Aminopentanoate. 5-Aminopentanal + NAD+ + H2O <=> 5-Aminopentanoate + NADH + H+ (R12215, EC 1.2.1.19). Catalysed by aminobutyraldehyde dehydrogenase: A4R28_27645.
- Thiamin monophosphate <=> Thiamine. Thiamin monophosphate + H2O <=> Thiamine + Orthophosphate (R02135, EC 3.1.3.100). Catalysed by ribosome biogenesis GTPase / thiamine phosphate phosphatase: A4R28_01070.
- Thiamine <=> Thiamin diphosphate. ATP + Thiamine <=> AMP + Thiamin diphosphate (R00619, EC 2.7.6.2). Catalysed by thiamine pyrophosphokinase: A4R28_20110.
- L-Tryptophan <=> Tryptamine. L-Tryptophan <=> Tryptamine + CO2 (R00685, EC 4.1.1.105, 4.1.1.28). Catalysed by aromatic-L-amino-acid/L-tryptophan decarboxylase: A4R28_04945, A4R28_06845, A4R28_24685.
- 2-trans,6-trans-Farnesal <=> Farnesoic acid. 2-trans,6-trans-Farnesal + NAD+ + H2O <=> Farnesoic acid + NADH + H+ (R08146, EC 1.2.1.3). Catalysed by aldehyde dehydrogenase (NAD+): A4R28_00140, A4R28_13975, A4R28_24900, A4R28_30780.
- 5-Hydroxyisourate <=> 5-Hydroxy-2-oxo-4-ureido-2,5-dihydro-1H-imidazole-5-carboxylate. 5-Hydroxyisourate + H2O <=> 5-Hydroxy-2-oxo-4-ureido-2,5-dihydro-1H-imidazole-5-carboxylate (R06601, EC 3.5.2.17). Catalysed by 5-hydroxyisourate hydrolase: A4R28_26510.
- (S)-Allantoin <=> Allantoate. (S)-Allantoin + H2O <=> Allantoate (R02425, EC 3.5.2.5). Catalysed by allantoinase: A4R28_26505.
- Maleic acid <=> Fumarate (R01087, EC 5.2.1.1). Catalysed by maleate isomerase: A4R28_06185, A4R28_29705.
- L-Threonine <=> 2-Oxobutanoate. L-Threonine <=> 2-Oxobutanoate + Ammonia (R00996, EC 4.3.1.19). Catalysed by threonine dehydratase: A4R28_08975, A4R28_14530, A4R28_18925, A4R28_24455, eutB.
- S-Adenosyl-L-homocysteine <=> S-Ribosyl-L-homocysteine. S-Adenosyl-L-homocysteine + H2O <=> S-Ribosyl-L-homocysteine + Adenine (R00194, EC 3.2.2.9). Catalysed by adenosylhomocysteine nucleosidase: A4R28_29915.
- 7,8-Dihydroneopterin 3'-triphosphate <=> 6-Pyruvoyltetrahydropterin. 7,8-Dihydroneopterin 3'-triphosphate <=> 6-Pyruvoyltetrahydropterin + Triphosphate (R04286, EC 4.2.3.12). Catalysed by 6-pyruvoyltetrahydropterin/6-carboxytetrahydropterin synthase: A4R28_21950.
- N-Acetyl-D-mannosamine <=> N-Acetyl-D-mannosamine 6-phosphate. ATP + N-Acetyl-D-mannosamine <=> ADP + N-Acetyl-D-mannosamine 6-phosphate (R02705, EC 2.7.1.60). Catalysed by N-acetylmannosamine-6-phosphate 2-epimerase / N-acetylmannosamine kinase: A4R28_14510.
- L-Tyrosine <=> Tyramine. L-Tyrosine <=> Tyramine + CO2 (R00736, EC 4.1.1.28). Catalysed by aromatic-L-amino-acid/L-tryptophan decarboxylase: A4R28_04945, A4R28_06845, A4R28_24685.
- [5-(Aminomethyl)furan-3-yl]methyl diphosphate + gamma-Glutamyltyramine <=> (4-{4-[2-(gamma-L-Glutamylamino)ethyl]phenoxymethyl}furan-2-yl)methanamine. [5-(Aminomethyl)furan-3-yl]methyl diphosphate + gamma-Glutamyltyramine <=> (4-{4-[2-(gamma-L-Glutamylamino)ethyl]phenoxymethyl}furan-2-yl)methanamine + Diphosphate (R11040, EC 2.5.1.131). Catalysed by (4-(4-[2-(gamma-L-glutamylamino)ethyl]phenoxymethyl)furan-2-yl)methanamine synthase: A4R28_05730.
- Ammonia <=> L-Glutamine. ATP + L-Glutamate + Ammonia <=> ADP + Orthophosphate + L-Glutamine (R00253, EC 6.3.1.2). Catalysed by glutamine synthetase: A4R28_01200, glnA (A4R28_08275), A4R28_08280, A4R28_17470, A4R28_22970, A4R28_26575, A4R28_29255, A4R28_29610.
- (2R)-3-Sulfolactate <=> 3-Sulfopyruvate. (2R)-3-Sulfolactate + NAD+ <=> 3-Sulfopyruvate + NADH + H+ (R07136, EC 1.1.1.37). Catalysed by malate dehydrogenase: A4R28_23475.
- 3-Oxopropanoate <=> Acetyl-CoA. 3-Oxopropanoate + CoA + NAD+ <=> Acetyl-CoA + CO2 + NADH + H+ (R00705, EC 1.2.1.18, 1.2.1.27). Catalysed by malonate-semialdehyde dehydrogenase (acetylating) / methylmalonate-semialdehyde dehydrogenase: A4R28_20530.
- 3-Oxopropanoate <=> Acetyl-CoA. 3-Oxopropanoate + CoA + NADP+ <=> Acetyl-CoA + CO2 + NADPH + H+ (R00706, EC 1.2.1.18). Catalysed by malonate-semialdehyde dehydrogenase (acetylating) / methylmalonate-semialdehyde dehydrogenase: A4R28_20530.
- Reduced FMN <=> FMN. Reduced FMN + NAD+ <=> FMN + NADH + H+ (R05705, EC 1.5.1.36). Catalysed by flavin-dependent trigonelline monooxygenase, reductase component: A4R28_31950.
- 2-Hydroxy-5-carboxymethylmuconate semialdehyde <=> 5-Carboxymethyl-2-hydroxymuconate. 2-Hydroxy-5-carboxymethylmuconate semialdehyde + NAD+ + H2O <=> 5-Carboxymethyl-2-hydroxymuconate + NADH + H+ (R04418, EC 1.2.1.60). Catalysed by 5-carboxymethyl-2-hydroxymuconic-semialdehyde dehydrogenase: A4R28_25015.
- 5-Carboxymethyl-2-hydroxymuconate <=> 5-Carboxy-2-oxohept-3-enedioate (R04379, EC 5.3.3.10). Catalysed by 5-carboxymethyl-2-hydroxymuconate isomerase: A4R28_25020.
- Trimethylamine <=> 2-(Methylthio)ethanesulfonate. Trimethylamine + Coenzyme M <=> 2-(Methylthio)ethanesulfonate + Dimethylamine (R09124, EC 2.1.1.250). Catalysed by trimethylamine---corrinoid protein Co-methyltransferase: A4R28_04245, A4R28_09760, A4R28_09870, A4R28_10865, A4R28_12270, A4R28_27750.
- D-Galacturonate <=> D-Tagaturonate (R01983, EC 5.3.1.12). Catalysed by glucuronate isomerase: A4R28_22510.
- Uracil <=> (Z)-3-Ureidoacrylate peracid. Uracil + Reduced FMN + Oxygen <=> (Z)-3-Ureidoacrylate peracid + FMN (R09936, EC 1.14.99.46). Catalysed by flavin reductase: A4R28_25030.
- Aminoacrylate <=> 3-Oxopropanoate. Aminoacrylate + H2O <=> 3-Oxopropanoate + Ammonia (R09983, EC 3.5.1.-). Catalysed by aminoacrylate hydrolase: A4R28_14780.
- 3-Aminopropanal <=> beta-Alanine. 3-Aminopropanal + NAD+ + H2O <=> beta-Alanine + NADH + H+ (R00904, EC 1.2.1.3). Catalysed by aldehyde dehydrogenase (NAD+): A4R28_00140, A4R28_13975, A4R28_24900, A4R28_30780.
- 8-Amino-7-(carboxyamino)nonanoate <=> Dethiobiotin. 8-Amino-7-(carboxyamino)nonanoate + ATP <=> Dethiobiotin + ADP + Orthophosphate (R12934, EC 6.3.3.3). Catalysed by dethiobiotin synthetase: A4R28_20980.
- D-Glucose 1-phosphate <=> CDP-glucose. CTP + D-Glucose 1-phosphate <=> Diphosphate + CDP-glucose (R00956, EC 2.7.7.33). Catalysed by glucose-1-phosphate cytidylyltransferase: A4R28_33065.
- CDP-3,6-dideoxy-D-glucose <=> CDP-3,6-dideoxy-D-mannose (R04266, EC 5.1.3.10). Catalysed by CDP-paratose 2-epimerase: A4R28_30090.
- S,S-Dimethyl-beta-propiothetin <=> Dimethyl sulfide + Acrylic acid (R02574, EC 4.4.1.3). Catalysed by dimethylpropiothetin dethiomethylase: A4R28_09710.
- 1D-myo-Inositol 3-phosphate <=> myo-Inositol. 1D-myo-Inositol 3-phosphate + H2O <=> myo-Inositol + Orthophosphate (R01187, EC 3.1.3.25). Catalysed by myo-inositol-1(or 4)-monophosphatase: A4R28_04175, A4R28_20320.
- Agmatine <=> Putrescine. Agmatine + H2O <=> Putrescine + Urea (R01157, EC 3.5.3.11). Catalysed by agmatinase: A4R28_04855, A4R28_07950, A4R28_30635.
- D-arabino-Hex-3-ulose 6-phosphate <=> D-Fructose 6-phosphate (R05339, EC 5.3.1.27). Catalysed by 6-phospho-3-hexuloisomerase: A4R28_04980.
- 5-Hydroxy-L-tryptophan <=> Serotonin. 5-Hydroxy-L-tryptophan <=> Serotonin + CO2 (R02701, EC 4.1.1.28). Catalysed by aromatic-L-amino-acid/L-tryptophan decarboxylase: A4R28_04945, A4R28_06845, A4R28_24685.
- 3,4-Dihydroxy-L-phenylalanine <=> Dopamine. 3,4-Dihydroxy-L-phenylalanine <=> Dopamine + CO2 (R02080, EC 4.1.1.28). Catalysed by aromatic-L-amino-acid/L-tryptophan decarboxylase: A4R28_04945, A4R28_06845, A4R28_24685.
- 6-Phospho-D-gluconate <=> 2-Dehydro-3-deoxy-6-phospho-D-gluconate. 6-Phospho-D-gluconate <=> 2-Dehydro-3-deoxy-6-phospho-D-gluconate + H2O (R02036, EC 4.2.1.12). Catalysed by phosphogluconate dehydratase: A4R28_29210.
- D-Galactose <=> alpha-D-Galactose (R10619, EC 5.1.3.3). Catalysed by aldose 1-epimerase: A4R28_01020, A4R28_09590, A4R28_26855.
- 2-Oxo-2,3-dihydrofuran-5-acetate <=> 3-Oxoadipate. 2-Oxo-2,3-dihydrofuran-5-acetate + H2O <=> 3-Oxoadipate (R02991, EC 3.1.1.24). Catalysed by 3-oxoadipate enol-lactonase: A4R28_01030, A4R28_15185.
- 1-Acyl-sn-glycerol 3-phosphate <=> Phosphatidate. Phosphatidate + CoA <=> 1-Acyl-sn-glycerol 3-phosphate + Acyl-CoA (R02241, EC 2.3.1.51). Catalysed by 1-acyl-sn-glycerol-3-phosphate acyltransferase: A4R28_18995.
- (S)-1-Pyrroline-5-carboxylate <=> L-Proline. L-Proline + NAD+ <=> (S)-1-Pyrroline-5-carboxylate + NADH + H+ (R01248, EC 1.5.1.2). Catalysed by pyrroline-5-carboxylate reductase: A4R28_29155.
- L-Lysine <=> N6-Hydroxy-L-lysine. L-Lysine + Oxygen + NADPH + H+ <=> N6-Hydroxy-L-lysine + NADP+ + H2O (R00448, EC 1.14.13.59). Catalysed by lysine N6-hydroxylase: A4R28_21890.
- Prephenate <=> 3-(4-Hydroxyphenyl)pyruvate. Prephenate + NAD+ <=> 3-(4-Hydroxyphenyl)pyruvate + CO2 + NADH + H+ (R01728, EC 1.3.1.12). Catalysed by cyclohexadieny/prephenate dehydrogenase: A4R28_19025.
- L-Arogenate <=> L-Tyrosine. L-Arogenate + NAD+ <=> L-Tyrosine + CO2 + NADH + H+ (R00732, EC 1.3.1.43). Catalysed by cyclohexadieny/prephenate dehydrogenase: A4R28_19025.
- L-Ornithine <=> D-Ornithine (R00672, EC 5.1.1.10, 5.1.1.12). Catalysed by ornithine racemase: A4R28_28845; amino-acid racemase: A4R28_22550.
- L-Arogenate <=> L-Phenylalanine. L-Arogenate <=> L-Phenylalanine + H2O + CO2 (R00691, EC 4.2.1.51). Catalysed by prephenate dehydratase: A4R28_28075.
- N-Acylsphingosine <=> Glucosylceramide. UDP-glucose + N-Acylsphingosine <=> UDP + Glucosylceramide (R01497, EC 2.4.1.80). Catalysed by ceramide glucosyltransferase: A4R28_28670.
- Methanol <=> Formaldehyde. Methanol + 2 Ferricytochrome cL <=> Formaldehyde + 2 Ferrocytochrome cL + 2 H+ (R01146, EC 1.1.2.10). Catalysed by lanthanide-dependent methanol dehydrogenase: A4R28_05575, A4R28_32435.
- UDP-glucuronate <=> UDP-D-galacturonate (R01385, EC 5.1.3.6). Catalysed by UDP-glucuronate 4-epimerase: A4R28_02180.
- Hexadecanoic acid <=> Palmitoyl-CoA. ATP + Hexadecanoic acid + CoA <=> AMP + Palmitoyl-CoA + Diphosphate (R01280, EC 6.2.1.3). Catalysed by long-chain-fatty-acid---CoA ligase: A4R28_27775, A4R28_30465.
- Ubiquinone + NADH + H+ => Ubiquinol + NAD+. Ubiquinone + NADH + H+ + 4 H+ <=> Ubiquinol + NAD+ + 4 H+ (R11945, EC 7.1.1.2). Catalysed by NADH-quinone oxidoreductase subunit A: A4R28_10330; NADH-quinone oxidoreductase subunit B: A4R28_10325; NADH-quinone oxidoreductase subunit C: A4R28_10320; NADH-quinone oxidoreductase subunit D: A4R28_07930, A4R28_10315; NADH-quinone oxidoreductase subunit E: A4R28_10300, A4R28_10310; NADH-quinone oxidoreductase subunit F: A4R28_10305; NADH-quinone oxidoreductase subunit G: A4R28_10295; NADH-quinone oxidoreductase subunit H: A4R28_10290; NADH-quinone oxidoreductase subunit I: A4R28_10285; NADH-quinone oxidoreductase subunit J: A4R28_10280; NADH-quinone oxidoreductase subunit K: A4R28_10275; NADH-quinone oxidoreductase subunit L: A4R28_10270; NADH-quinone oxidoreductase subunit M: A4R28_10265; NADH-quinone oxidoreductase subunit N: A4R28_10260.
- D-Ribose 5-phosphate <=> 5-Phospho-alpha-D-ribose 1-diphosphate. ATP + D-Ribose 5-phosphate <=> AMP + 5-Phospho-alpha-D-ribose 1-diphosphate (R01049, EC 2.7.6.1). Catalysed by ribose-phosphate pyrophosphokinase: A4R28_15855.
- Thiosulfate <=> Sulfate. Thiosulfate + 5 H2O + 8 Ferricytochrome c <=> 2 Sulfate + 8 Ferrocytochrome c + 10 H+ (R10151). Catalysed by sulfur-oxidizing protein SoxY: A4R28_05585.
- 2-Oxoadipate <=> Glutaryl-CoA. 2-Oxoadipate + CoA + NAD+ <=> Glutaryl-CoA + CO2 + NADH + H+ (R01933, EC 1.2.1.-). Catalysed by dihydrolipoyl dehydrogenase: A4R28_08110, A4R28_23435, A4R28_23985; 2-oxoglutarate dehydrogenase E2 component (dihydrolipoamide succinyltransferase): A4R28_23450.
- 6-Deoxy-6-sulfo-D-fructose <=> 6-Deoxy-6-sulfo-D-fructose 1-phosphate. ATP + 6-Deoxy-6-sulfo-D-fructose <=> ADP + 6-Deoxy-6-sulfo-D-fructose 1-phosphate (R10970, EC 2.7.1.184). Catalysed by sulfofructose kinase: A4R28_19020.
- Malonyl-[acyl-carrier protein] + Hexadecanoyl-[acp] <=> 3-Oxostearoyl-[acp]. Hexadecanoyl-[acp] + Malonyl-[acyl-carrier protein] <=> 3-Oxostearoyl-[acp] + Acyl-carrier protein + CO2 (R07762, EC 2.3.1.179, 2.3.1.41). Catalysed by 3-oxoacyl-[acyl-carrier-protein] synthase I: A4R28_28335, A4R28_31175; 3-oxoacyl-[acyl-carrier-protein] synthase II: A4R28_03325, A4R28_09635, A4R28_09640, A4R28_25555.
- 3-Oxostearoyl-[acp] <=> (3R)-3-Hydroxyoctadecanoyl-[acyl-carrier protein]. 3-Oxostearoyl-[acp] + NADPH + H+ <=> (3R)-3-Hydroxyoctadecanoyl-[acyl-carrier protein] + NADP+ (R07763, EC 1.1.1.100). Catalysed by 3-oxoacyl-[acyl-carrier protein] reductase: fabG, A4R28_03315, A4R28_05035, A4R28_06480, A4R28_07475, A4R28_13465, A4R28_16200, A4R28_25165.
- (3R)-3-Hydroxyoctadecanoyl-[acyl-carrier protein] <=> (2E)-Octadecenoyl-[acp]. (3R)-3-Hydroxyoctadecanoyl-[acyl-carrier protein] <=> (2E)-Octadecenoyl-[acp] + H2O (R07764, EC 2.3.1.-, 4.2.1.-). Catalysed by 3-hydroxyacyl-[acyl-carrier-protein] dehydratase: A4R28_07160.
- (2E)-Octadecenoyl-[acp] <=> Octadecanoyl-[acyl-carrier protein]. (2E)-Octadecenoyl-[acp] + NADH + H+ <=> Octadecanoyl-[acyl-carrier protein] + NAD+ (R07765, EC 1.3.1.9). Catalysed by enoyl-[acyl-carrier protein] reductase I: A4R28_01830, A4R28_28330.
- Retinol <=> Retinal. Retinol + NAD+ <=> Retinal + NADH + H+ (R02124, EC 1.1.1.1). Catalysed by alcohol dehydrogenase: A4R28_09470; S-(hydroxymethyl)glutathione dehydrogenase / alcohol dehydrogenase: A4R28_06210, A4R28_16375.
- CoA <=> Acyl-carrier protein. CoA + Apo-[acyl-carrier protein] <=> Adenosine 3',5'-bisphosphate + Acyl-carrier protein (R01625, EC 2.7.8.7). Catalysed by holo-[acyl-carrier protein] synthase: A4R28_02960.
- Pantetheine 4'-phosphate <=> Dephospho-CoA. Dephospho-CoA + H2O <=> Pantetheine 4'-phosphate + AMP (R03036, EC 3.6.1.9). Catalysed by nucleoside triphosphate diphosphatase: A4R28_08035.
- Acetoacetyl-CoA <=> Acetoacetate. ATP + Acetoacetate + CoA <=> AMP + Diphosphate + Acetoacetyl-CoA (R01357, EC 6.2.1.16). Catalysed by acetoacetyl-CoA synthetase: A4R28_29315.
- Acetoacetyl-CoA <=> (S)-3-Hydroxybutanoyl-CoA. (S)-3-Hydroxybutanoyl-CoA + NADP+ <=> Acetoacetyl-CoA + NADPH + H+ (R01976, EC 1.1.1.157). Catalysed by 3-hydroxybutyryl-CoA dehydrogenase: A4R28_18845.
- (S)-3-Hydroxybutanoyl-CoA <=> (R)-3-Hydroxybutanoyl-CoA (R03276, EC 5.1.2.3). Catalysed by 3-hydroxyacyl-CoA dehydrogenase / enoyl-CoA hydratase / 3-hydroxybutyryl-CoA epimerase: A4R28_28580.
- (R)-3-Hydroxybutanoyl-CoA <=> Poly-beta-hydroxybutyrate. n (R)-3-Hydroxybutanoyl-CoA <=> Poly-beta-hydroxybutyrate + n CoA (R04254, EC 2.3.1.304). Catalysed by poly[(R)-3-hydroxyalkanoate] polymerase subunit PhaC: A4R28_05960.
- Poly-beta-hydroxybutyrate <=> (R)-3-((R)-3-Hydroxybutanoyloxy)butanoate. Poly-beta-hydroxybutyrate + H2O <=> Poly[(R)-3-hydroxybutanoate]x + (R)-3-((R)-3-Hydroxybutanoyloxy)butanoate (R05118, EC 3.1.1.75). Catalysed by poly(3-hydroxybutyrate) depolymerase: A4R28_24130.
- 3-Oxopropanoate <=> beta-Alanine. L-Alanine + 3-Oxopropanoate <=> Pyruvate + beta-Alanine (R00907, EC 2.6.1.18). Catalysed by beta-alanine--pyruvate transaminase: A4R28_12170.
- 3-Oxopropanoate <=> beta-Alanine. beta-Alanine + 2-Oxoglutarate <=> 3-Oxopropanoate + L-Glutamate (R00908, EC 2.6.1.19). Catalysed by 4-aminobutyrate aminotransferase: A4R28_28175.
- Methylmalonate <=> (R)-Methylmalonyl-CoA. Methylmalonate + CoA + ATP <=> (R)-Methylmalonyl-CoA + AMP + Diphosphate (R03383, EC 6.2.1.-). Catalysed by malonyl-CoA/methylmalonyl-CoA synthetase: A4R28_24825.
- Propanoyl-CoA <=> Enzyme N6-(S-propyldihydrolipoyl)lysine. Propanoyl-CoA + Enzyme N6-(dihydrolipoyl)lysine <=> CoA + Enzyme N6-(S-propyldihydrolipoyl)lysine (R10998, EC 2.3.1.168). Catalysed by 2-oxoisovalerate dehydrogenase E2 component (dihydrolipoyl transacylase): A4R28_23990.
- 2-Chloro-3-oxoadipate <=> 2,5-Dichloro-4-oxohex-2-enedioate. 2,5-Dichloro-4-oxohex-2-enedioate + 2 NADH + 2 H+ <=> 2-Chloro-3-oxoadipate + Hydrochloric acid + 2 NAD+ (R06848, EC 1.3.1.32). Catalysed by maleylacetate reductase: A4R28_00370.
- 2,5-Dichloro-4-oxohex-2-enedioate <=> 2,5-Dichloro-carboxymethylenebut-2-en-4-olide. 2,5-Dichloro-carboxymethylenebut-2-en-4-olide + H2O <=> 2,5-Dichloro-4-oxohex-2-enedioate (R06835, EC 3.1.1.45). Catalysed by carboxymethylenebutenolidase: A4R28_09850, A4R28_10805.
- L-Glutamate <=> L-Glutamine. L-Glutamine + H2O <=> L-Glutamate + Ammonia (R00256, EC 3.5.1.2, 6.3.5.5). Catalysed by glutaminase: A4R28_08800; carbamoyl-phosphate synthase large subunit: A4R28_15295; carbamoyl-phosphate synthase small subunit: A4R28_15215; phosphoribosylformylglycinamidine synthase subunit PurQ / glutaminase: A4R28_05285.
- L-Glutamate <=> D-Glutamate (R00260, EC 5.1.1.3). Catalysed by glutamate racemase: A4R28_05200.
- 2-Oxoglutarate <=> L-Glutamate. 2 L-Glutamate + NADP+ <=> L-Glutamine + 2-Oxoglutarate + NADPH + H+ (R00114, EC 1.4.1.13). Catalysed by glutamate synthase (NADPH) large chain: A4R28_17280; glutamate synthase (NADPH) small chain: gltD.
- L-Glutamate <=> (S)-1-Pyrroline-5-carboxylate. (S)-1-Pyrroline-5-carboxylate + NAD+ + 2 H2O <=> L-Glutamate + NADH + H+ (R00707, EC 1.2.1.88). Catalysed by RHH-type transcriptional regulator, proline utilization regulon repressor / proline dehydrogenase / delta 1-pyrroline-5-carboxylate dehydrogenase: A4R28_09565.
